One subsystem of AGORA2 Helicobacter pylori UM054, a genome-scale metabolic model of Helicobacter pylori UM054, version 2.01: 9 reactions and 7 genes.
Reactions are grouped by the subsystem they have in other AGORA2 strains.

reaction | equation | compartment | EC | gene rule | PMID
8-amino-7-oxononanoate synthase | L-alanine + proton + Pimeloyl-CoA <-> 8-Amino-7-oxononanoate + Carbon dioxide + Coenzyme A | cytoplasm | 2.3.1.47 | - | -
adenosylmethionine-8-amino-7-oxononanoate transaminase | 8-Amino-7-oxononanoate + S-Adenosyl-L-methionine <-> S-Adenosyl-4-methylthio-2-oxobutanoate + 7,8-Diaminononanoate | cytoplasm | 2.6.1.62 | 1287062.3.671.peg | -
dethiobiotin synthase | ATP + Carbon dioxide + 7,8-Diaminononanoate -> ADP + Dethiobiotin + 3 proton + hydrogenphosphate | cytoplasm | 6.3.3.3 | 1287062.3.94.peg | -
Biotin synthase | S-Adenosyl-L-methionine + Dethiobiotin + Sulfur -> Biotin + 5-Deoxyadenosine + proton + L-methionine | cytoplasm | 2.8.1.6 | 1287062.3.1446.peg | -
Biotin-[Acetyl Coenzyme A-Carboxylase] Ligase | ATP + Biotin + proton -> Biotinyl-5-AMP + Diphosphate | cytoplasm | 6.2.1.11, 6.3.4.10, 6.3.4.11, 6.3.4.15, 6.3.4.9 | WP_024114609.1 | -
biotin-[acetyl-CoA-carboxylase] ligase, irreversible | Biotinyl-5-AMP + Diphosphate -> ATP + Biotin + proton | cytoplasm | 6.2.1.11, 6.3.4.9, 6.3.4.10, 6.3.4.11, 6.3.4.15 | WP_024114609.1 | -
Holocarboxylase Synthestase (Biotin Protein Ligase) | Apocarboxylase (Lys residue) + Biotinyl-5-AMP -> AMP + Holocarboxylase (biotin covalent bound to Lys residue of apoC) + proton | cytoplasm | - | WP_024114609.1 | -
biotin-carboxyl-carrier-protein:carbon-dioxide ligase (ADP-forming) | Holocarboxylase (biotin covalent bound to Lys residue of apoC) + ATP + Bicarbonate -> ADP + Carboxybiotin-carboxyl-carrier protein + proton + hydrogenphosphate | cytoplasm | - | H265_RS0103810 and unknown genes and H265_RS0103805 | -
Malonyl-CoA methyltransferase BioC | S-Adenosyl-L-methionine + Malonyl-CoA -> S-Adenosyl-L-homocysteine + Malonyl-CoA methyl ester | cytoplasm | 2.1.1.197 | 1287062.3.321_2.peg | -

Genes: 1287062.3.671.peg, WP_024114609.1, H265_RS0103810, H265_RS0103805, 1287062.3.1446.peg, 1287062.3.94.peg, 1287062.3.321_2.peg

Subsystem: Biotin metabolism